ecModel_batch (SysBioChalmers/EnzymeConstrained_humanModels): Cysteine and methionine metabolism
Organism: Homo sapiens
77 reactions and 31 genes.

1. (arm)
   H2O + SAH => pmet_HMR_3877  (cytosol)
   Genes: AHCY or AHCYL2 or AHCYL1

2. (No1)
   pmet_HMR_3877 [cytosol] + 4.1671e-08 prot_P23526 [extracellular] => adenosine [cytosol] + homocysteine [cytosol]
   Genes: AHCY

3. (No1)
   homocysteine [cytosol] + serine [cytosol] + 8.1699e-06 prot_P35520 [extracellular] => H2O [cytosol] + L-cystathionine [cytosol]
   Genes: CBS

4. (No1)
   H2O [cytosol] + L-cystathionine [cytosol] + 3.7037e-05 prot_P32929 [extracellular] => 2-oxobutyrate [cytosol] + cysteine [cytosol] + H+ [cytosol] + NH3 [cytosol]
   Genes: CTH

5. (arm)
   AKG + cysteine => pmet_HMR_3912  (cytosol)
   Genes: GOT1 or GOT2

6. (No1)
   8.6266e-07 prot_P17174 [extracellular] + pmet_HMR_3912 [cytosol] => glutamate [cytosol] + mercaptopyruvate [cytosol]
   Genes: GOT1

7. (arm)
   3-sulfopyruvate + glutamate => pmet_HMR_8066  (cytosol)
   Genes: GOT1 or GOT2

8. (No1)
   8.6266e-07 prot_P17174 [extracellular] + pmet_HMR_8066 [cytosol] => AKG [cytosol] + L-cysteate [cytosol]
   Genes: GOT1

9. (reversible) (arm)
   AKG + L-cysteate => pmet_HMR_8066_REV  (cytosol)
   Genes: GOT1 or GOT2

10. (reversible) (No1)
   8.6266e-07 prot_P17174 [extracellular] + pmet_HMR_8066_REV [cytosol] => 3-sulfopyruvate [cytosol] + glutamate [cytosol]
   Genes: GOT1

11. (reversible) (No1)
   3-sulfopyruvate [cytosol] + H+ [cytosol] + NADH [cytosol] + 3.5251e-08 prot_P40925 [extracellular] => (S)-3-sulfolactate [cytosol] + NAD+ [cytosol]
   Genes: MDH1

12. (No1)
   (S)-3-sulfolactate [cytosol] + NAD+ [cytosol] + 1.8519e-06 prot_P40925 [extracellular] => 3-sulfopyruvate [cytosol] + H+ [cytosol] + NADH [cytosol]
   Genes: MDH1

13. (reversible) (arm)
   glutamate + mercaptopyruvate => pmet_HMR_3912_REV  (cytosol)
   Genes: GOT1 or GOT2

14. (reversible) (No1)
   8.6266e-07 prot_P17174 [extracellular] + pmet_HMR_3912_REV [cytosol] => AKG [cytosol] + cysteine [cytosol]
   Genes: GOT1

15. (No1)
   cysteine [cytosol] + H2O [cytosol] + 3.7037e-05 prot_P32929 [extracellular] => 2 H+ [cytosol] + H2S [cytosol] + NH3 [cytosol] + pyruvate [cytosol]
   Genes: CTH

16. (No1)
   H+ [cytosol] + H2S [cytosol] + serine [cytosol] + 7.1225e-06 prot_P35520 [extracellular] => cysteine [cytosol] + H2O [cytosol]
   Genes: CBS

17. L-Cysteine L-Homocysteine-Lyase (Deaminating) (No1)
   cysteine [cytosol] + H2O [cytosol] + 3.7037e-05 prot_P32929 [extracellular] => H+ [cytosol] + H2S [cytosol] + NH4+ [cytosol] + pyruvate [cytosol]
   Genes: CTH

18. L-Cysteine L-Homocysteine-Lyase (Deaminating) (reversible) (No1)
   H+ [cytosol] + H2S [cytosol] + NH4+ [cytosol] + pyruvate [cytosol] + 3.7037e-05 prot_P32929 [extracellular] => cysteine [cytosol] + H2O [cytosol]
   Genes: CTH

19. (reversible) (arm)
   2 cysteine + NADP+ => pmet_HMR_3995_REV  (cytosol)
   Genes: TXNRD2 or TXNRD3 or TXNRD1

20. (reversible) (No1)
   5.9647e-06 prot_Q9NNW7 [extracellular] + pmet_HMR_3995_REV [cytosol] => cystine [cytosol] + H+ [cytosol] + NADPH [cytosol]
   Genes: TXNRD2

21. (arm)
   cystine + H+ + NADPH => pmet_HMR_3995  (cytosol)
   Genes: TXNRD2 or TXNRD3 or TXNRD1

22. (No1)
   8.3417e-06 prot_Q9NNW7 [extracellular] + pmet_HMR_3995 [cytosol] => 2 cysteine [cytosol] + NADP+ [cytosol]
   Genes: TXNRD2

23. (No2)
   8.3417e-06 prot_Q86VQ6 [extracellular] + pmet_HMR_3995 [cytosol] => 2 cysteine [cytosol] + NADP+ [cytosol]
   Genes: TXNRD3

24. (No3)
   8.3417e-06 prot_Q16881 [extracellular] + pmet_HMR_3995 [cytosol] => 2 cysteine [cytosol] + NADP+ [cytosol]
   Genes: TXNRD1

25. (reversible) (No2)
   5.9647e-06 prot_Q86VQ6 [extracellular] + pmet_HMR_3995_REV [cytosol] => cystine [cytosol] + H+ [cytosol] + NADPH [cytosol]
   Genes: TXNRD3

26. (reversible) (No3)
   5.9647e-06 prot_Q16881 [extracellular] + pmet_HMR_3995_REV [cytosol] => cystine [cytosol] + H+ [cytosol] + NADPH [cytosol]
   Genes: TXNRD1

27. (reversible) (No2)
   1.1871e-06 prot_P00505 [extracellular] + pmet_HMR_3912_REV [cytosol] => AKG [cytosol] + cysteine [cytosol]
   Genes: GOT2

28. (reversible) (No2)
   6.3131e-07 prot_P00505 [extracellular] + pmet_HMR_8066_REV [cytosol] => 3-sulfopyruvate [cytosol] + glutamate [cytosol]
   Genes: GOT2

29. (No2)
   6.3131e-07 prot_P00505 [extracellular] + pmet_HMR_8066 [cytosol] => AKG [cytosol] + L-cysteate [cytosol]
   Genes: GOT2

30. (arm)
   H+ + mercaptopyruvate + sulfite => pmet_HMR_3928  (cytosol)
   Genes: MPST or TST

31. (No1)
   pmet_HMR_3928 [cytosol] + 1.213e-06 prot_P25325 [extracellular] => H2S2O3 [cytosol] + pyruvate [cytosol]
   Genes: MPST

32. (No2)
   pmet_HMR_3928 [cytosol] + 5.171e-05 prot_Q16762 [extracellular] => H2S2O3 [cytosol] + pyruvate [cytosol]
   Genes: TST

33. (arm)
   mercaptopyruvate + sulfite => pmet_HMR_6515  (cytosol)
   Genes: MPST or TST

34. (No1)
   1.213e-06 prot_P25325 [extracellular] + pmet_HMR_6515 [cytosol] => pyruvate [cytosol] + thiosulfate [cytosol]
   Genes: MPST

35. (No2)
   5.171e-05 prot_Q16762 [extracellular] + pmet_HMR_6515 [cytosol] => pyruvate [cytosol] + thiosulfate [cytosol]
   Genes: TST

36. (arm)
   hydrogen-cyanide + mercaptopyruvate => pmet_HMR_6518  (cytosol)
   Genes: MPST or TST

37. (No1)
   1.213e-06 prot_P25325 [extracellular] + pmet_HMR_6518 [cytosol] => H+ [cytosol] + pyruvate [cytosol] + thiocyanate [cytosol]
   Genes: MPST

38. (No2)
   5.171e-05 prot_Q16762 [extracellular] + pmet_HMR_6518 [cytosol] => H+ [cytosol] + pyruvate [cytosol] + thiocyanate [cytosol]
   Genes: TST

39. (reversible) (arm)
   H+ + mercaptopyruvate + NADH => pmet_HMR_6519_REV  (cytosol)
   Genes: LDHB or UEVLD

40. (reversible) (No1)
   1.0415e-06 prot_P07195 [extracellular] + pmet_HMR_6519_REV [cytosol] => 3-mercaptolactate [cytosol] + NAD+ [cytosol]
   Genes: LDHB

41. (arm)
   3-mercaptolactate + NAD+ => pmet_HMR_6519  (cytosol)
   Genes: LDHB or UEVLD

42. (No1)
   4.6296e-06 prot_P07195 [extracellular] + pmet_HMR_6519 [cytosol] => H+ [cytosol] + mercaptopyruvate [cytosol] + NADH [cytosol]
   Genes: LDHB

43. (No2)
   4.6296e-06 prot_Q8IX04 [extracellular] + pmet_HMR_6519 [cytosol] => H+ [cytosol] + mercaptopyruvate [cytosol] + NADH [cytosol]
   Genes: UEVLD

44. (reversible) (No2)
   1.0415e-06 prot_Q8IX04 [extracellular] + pmet_HMR_6519_REV [cytosol] => 3-mercaptolactate [cytosol] + NAD+ [cytosol]
   Genes: UEVLD

45. (No2)
   6.3131e-07 prot_P00505 [extracellular] + pmet_HMR_3912 [cytosol] => glutamate [cytosol] + mercaptopyruvate [cytosol]
   Genes: GOT2

46. (No1)
   5-methyl-THF [cytosol] + homocysteine [cytosol] + 4.1173e-05 prot_Q99707 [extracellular] => H+ [cytosol] + methionine [cytosol] + THF [cytosol]
   Genes: MTR

47. (arm)
   ATP + H2O + methionine => pmet_HMR_3875  (cytosol)
   Genes: MAT2B or MAT2A

48. (No1)
   pmet_HMR_3875 [cytosol] + 3.1458 prot_Q9NZL9 [extracellular] => Pi [cytosol] + PPi [cytosol] + SAM [cytosol]
   Genes: MAT2B

49. (No2)
   pmet_HMR_3875 [cytosol] + 3.1458 prot_P31153 [extracellular] => Pi [cytosol] + PPi [cytosol] + SAM [cytosol]
   Genes: MAT2A

50. (reversible) (No1)
   acetate [cytosol] + methionine [cytosol] + 1.5694e-06 prot_Q03154 [extracellular] => H2O [cytosol] + N-acetylmethionine [cytosol]
   Genes: ACY1

51. (No1)
   H2O [cytosol] + N-acetylmethionine [cytosol] + 0.00012077 prot_Q03154 [extracellular] => acetate [cytosol] + methionine [cytosol]
   Genes: ACY1

52. (reversible) (No1)
   H+ [cytosol] + homocysteine [cytosol] + 5.8137e-08 prot_Q15165 [extracellular] => H2O [cytosol] + homocysteine-thiolactone [cytosol]
   Genes: PON2

53. (No1)
   H2O [cytosol] + homocysteine-thiolactone [cytosol] + 5.8137e-08 prot_Q15165 [extracellular] => H+ [cytosol] + homocysteine [cytosol]
   Genes: PON2

54. (No2)
   pmet_HMR_3877 [cytosol] + 4.1671e-08 prot_Q96HN2 [extracellular] => adenosine [cytosol] + homocysteine [cytosol]
   Genes: AHCYL2

55. (No3)
   pmet_HMR_3877 [cytosol] + 4.1671e-08 prot_O43865 [extracellular] => adenosine [cytosol] + homocysteine [cytosol]
   Genes: AHCYL1

56. (No1)
   PAPS [cytosol] + thioredoxin [cytosol] + 0.0022401 prot_P0DMM9 [extracellular] => oxidized thioredoxin [cytosol] + PAP [cytosol] + sulfite [cytosol]
   Genes: SULT1A3

57. (No1)
   methylthioribose-1p [cytosol] + 8.3417e-08 prot_Q9BV20 [extracellular] => S-methyl-5-thio-D-ribulose-1-phosphate [cytosol]
   Genes: MRI1

58. (No1)
   S-methyl-5-thio-D-ribulose-1-phosphate [cytosol] + 1.6835e-05 prot_Q96GX9 [extracellular] => 2,3-diketo-5-methylthiopentyl-1-phosphate [cytosol] + H2O [cytosol]
   Genes: APIP

59. (No1)
   2,3-diketo-5-methylthiopentyl-1-phosphate [cytosol] + H2O [cytosol] + 2.8044e-05 prot_Q9UHY7 [extracellular] => 1,2-dihydroxy-5-(methylthio)pent-1-en-3-one [cytosol] + Pi [cytosol]
   Genes: ENOPH1

60. (No1)
   1,2-dihydroxy-5-(methylthio)pent-1-en-3-one [cytosol] + O2 [cytosol] + 2.354e-05 prot_Q9BV57 [extracellular] => 3-(methylthio)propionic acid [cytosol] + CO [cytosol] + formate [cytosol] + 2 H+ [cytosol]
   Genes: ADI1

61. (No1)
   1,2-dihydroxy-5-(methylthio)pent-1-en-3-one [cytosol] + O2 [cytosol] + 2.354e-05 prot_Q9BV57 [extracellular] => 4-methylthio-2-oxobutanoic acid [cytosol] + formate [cytosol] + 2 H+ [cytosol]
   Genes: ADI1

62. (No1)
   dehydroalanine [cytosol] + NADPH [cytosol] + PAPS [cytosol] + 0.0022401 prot_P0DMM9 [extracellular] => L-cysteate [cytosol] + NADP+ [cytosol] + PAP [cytosol]
   Genes: SULT1A3

63. (arm)
   DNA + SAM => pmet_HMR_8641  (nucleus)
   Genes: (DNMT3B and DNMT1) or TRDMT1 or DNMT3A

64. (No1)
   pmet_HMR_8641 [nucleus] + 0.021368 prot_P26358 [extracellular] + 0.021368 prot_Q9UBC3 [extracellular] => DNA-5-methylcytosine [nucleus] + H+ [nucleus] + SAH [nucleus]
   Genes: DNMT3B and DNMT1

65. (No2)
   pmet_HMR_8641 [nucleus] + 0.021368 prot_O14717 [extracellular] => DNA-5-methylcytosine [nucleus] + H+ [nucleus] + SAH [nucleus]
   Genes: TRDMT1

66. (No3)
   pmet_HMR_8641 [nucleus] + 0.021368 prot_Q9Y6K1 [extracellular] => DNA-5-methylcytosine [nucleus] + H+ [nucleus] + SAH [nucleus]
   Genes: DNMT3A

67. (No1)
   H2O [mitochondria] + O2 [mitochondria] + sulfite [mitochondria] + 9.8853e-06 prot_P51687 [extracellular] => H2O2 [mitochondria] + sulfate [mitochondria]
   Genes: SUOX

68. (arm)
   hydrogen-cyanide + thiosulfate => pmet_HMR_6520  (mitochondria)
   Genes: MPST or TST

69. (No1)
   2.4582e-05 prot_P25325 [extracellular] + pmet_HMR_6520 [mitochondria] => H+ [mitochondria] + sulfite [mitochondria] + thiocyanate [mitochondria]
   Genes: MPST

70. (reversible) (arm)
   H+ + sulfite + thiocyanate => pmet_HMR_6520_REV  (mitochondria)
   Genes: MPST or TST

71. (reversible) (No1)
   1.213e-06 prot_P25325 [extracellular] + pmet_HMR_6520_REV [mitochondria] => hydrogen-cyanide [mitochondria] + thiosulfate [mitochondria]
   Genes: MPST

72. (reversible) (No2)
   5.171e-05 prot_Q16762 [extracellular] + pmet_HMR_6520_REV [mitochondria] => hydrogen-cyanide [mitochondria] + thiosulfate [mitochondria]
   Genes: TST

73. (No2)
   2.5961e-05 prot_Q16762 [extracellular] + pmet_HMR_6520 [mitochondria] => H+ [mitochondria] + sulfite [mitochondria] + thiocyanate [mitochondria]
   Genes: TST

74. (No1)
   3-sulfopyruvate [mitochondria] + glutamate [mitochondria] + 6.3131e-07 prot_P00505 [extracellular] => AKG [mitochondria] + L-cysteate [mitochondria]
   Genes: GOT2

75. (reversible) (No1)
   AKG [mitochondria] + L-cysteate [mitochondria] + 6.3131e-07 prot_P00505 [extracellular] => 3-sulfopyruvate [mitochondria] + glutamate [mitochondria]
   Genes: GOT2

76. (reversible) (No1)
   3-sulfopyruvate [mitochondria] + H+ [mitochondria] + NADH [mitochondria] + 3.5251e-08 prot_P40926 [extracellular] => (S)-3-sulfolactate [mitochondria] + NAD+ [mitochondria]
   Genes: MDH2

77. (No1)
   (S)-3-sulfolactate [mitochondria] + NAD+ [mitochondria] + 1.8519e-06 prot_P40926 [extracellular] => 3-sulfopyruvate [mitochondria] + H+ [mitochondria] + NADH [mitochondria]
   Genes: MDH2

Genes: MAT2B, MAT2A, AHCY, AHCYL2, AHCYL1, CBS, CTH, GOT1, GOT2, MTR, ACY1, PON2, MPST, TST, TXNRD2, TXNRD3, TXNRD1, SUOX, SULT1A3, MRI1, APIP, ENOPH1, ADI1, LDHB, UEVLD, MDH1, MDH2, DNMT3B, DNMT1, TRDMT1, DNMT3A